AGORA2 Streptococcus sanguinis SK150: Exchange/demand reaction
Organism: Streptococcus sanguinis SK150
151 reactions and 121 genes.

1. Demand for ATP, Cytosolic
   ATP + H2O -> ADP + H+ + phosphate  (cytosol)

2. DNA replication
   -> DNA replication  (cytosol)
   Genes: (HMPREF9383_RS03445 or gyrB or WP_032912612.1) and (HMPREF9383_RS03205 or WP_002910135.1) and HMPREF9383_RS02685 and HMPREF9383_RS10275 and (WP_032912595.1 or HMPREF9383_RS05025) and HMPREF9383_RS06475 and unknown gene and HMPREF9383_RS05090 and HMPREF9383_RS02490 and (WP_032912452.1 or HMPREF9383_RS04855) and (DQM63_RS10415 or HMPREF9383_RS01335 or DQM63_RS09330) and (WP_002909093.1 or HMPREF9383_RS07425) and HMPREF9383_RS05065 and HMPREF9383_RS03330 and HMPREF9383_RS03300 and HMPREF9383_RS03970 and HMPREF9383_RS07550 and HMPREF9383_RS10270 and (HMPREF9383_RS07420 or WP_002909096.1) and HMPREF9383_RS06110 and HMPREF9383_RS07745 and HMPREF9383_RS07150 and unknown gene

3. Protein biosynthesis
   -> Protein biosynthesis  (cytosol)
   Genes: HMPREF9383_RS10915 and HMPREF9383_RS10735 and HMPREF9383_RS10970 and HMPREF9383_RS03195 and HMPREF9383_RS09085 and HMPREF9383_RS00160 and HMPREF9383_RS10895 and HMPREF9383_RS09815 and HMPREF9383_RS09090 and HMPREF9383_RS03600 and HMPREF9383_RS11015 and HMPREF9383_RS02825 and HMPREF9383_RS07590 and HMPREF9383_RS07885 and (HMPREF9383_RS10820 or HMPREF9383_RS01945) and HMPREF9383_RS08780 and HMPREF9383_RS10935 and HMPREF9383_RS10925 and HMPREF9383_RS02390 and HMPREF9383_RS04470 and HMPREF9383_RS04140 and HMPREF9383_RS10945 and HMPREF9383_RS10420 and HMPREF9383_RS10905 and HMPREF9383_RS11005 and HMPREF9383_RS01955 and HMPREF9383_RS10900 and HMPREF9383_RS05370 and HMPREF9383_RS10950 and HMPREF9383_RS10940 and HMPREF9383_RS01340 and HMPREF9383_RS10980 and HMPREF9383_RS06770 and HMPREF9383_RS08785 and HMPREF9383_RS08090 and HMPREF9383_RS09185 and HMPREF9383_RS10455 and HMPREF9383_RS09560 and HMPREF9383_RS0111085 and HMPREF9383_RS10920 and HMPREF9383_RS08345 and HMPREF9383_RS10880 and HMPREF9383_RS08825 and HMPREF9383_RS05625 and (WP_002908995.1 or HMPREF9383_RS07740) and HMPREF9383_RS01950 and HMPREF9383_RS10955 and HMPREF9383_RS10965 and HMPREF9383_RS04285 and HMPREF9383_RS10910 and HMPREF9383_RS10960 and HMPREF9383_RS10885 and HMPREF9383_RS10975 and HMPREF9383_RS03590 and HMPREF9383_RS11000 and HMPREF9383_RS09225 and HMPREF9383_RS07890 and HMPREF9383_RS07085 and unknown gene and HMPREF9383_RS06530 and HMPREF9383_RS10715 and HMPREF9383_RS10330 and unknown gene and HMPREF9383_RS06335 and HMPREF9383_RS10930 and HMPREF9383_RS04275 and HMPREF9383_RS01330 and unknown gene and (WP_002908375.1 or HMPREF9383_RS10225) and HMPREF9383_RS05250 and HMPREF9383_RS00655 and HMPREF9383_RS05215 and HMPREF9383_RS06180 and HMPREF9383_RS01960 and HMPREF9383_RS10890 and HMPREF9383_RS04475 and HMPREF9383_RS06185

4. RNA transcription
   -> RNA transcription  (cytosol)
   Genes: (HMPREF9383_RS03210 or rpoD) and HMPREF9383_RS11010 and (HMPREF9383_RS09210 or WP_002907899.1) and HMPREF9383_RS00170 and HMPREF9383_RS00175 and HMPREF9383_RS07980 and unknown genes and HMPREF9383_RS04395 and HMPREF9383_RS06500 and HMPREF9383_RS06495 and (WP_002908701.1 or HMPREF9383_RS06480) and HMPREF9383_RS05335

Boundary reactions, cytosol, leaves the system: 2-(Hydroxymethyl)phenol; 5-deoxyribose; 5-Methylthio-D-ribose; Hydroquinone; Sodium; teichuronic acid (GlcA + GalNac, 45 repeating unit).

Boundary reactions, cytosol, both ways: 4,5-dihydroxy-2,3-pentanedione; Produced biomass; Peptidoglycan polymer (n-1 subunits).

Boundary reactions, extracellular space, both ways: meso-2,6-Diaminoheptanedioate; 4-Aminobenzoate; 7-Aminoclonazepam; chenodeoxycholate; Acetate; Acetaldehyde; N-acetyl-D-glucosamine; N-acetylneuraminate; Adenine; Adenosylcobalamin; L-alanine; L-alanyl-L-aspartate; L-alanyl-L-glutamine; L-alanyl-L-glutamate; L-alanylglycine; L-alanyl-L-histidine; L-alanyl-L-leucine; L-alanyl-L-threonine; 7-Amino Nitrozepam; L-arabinose; Arbutin; L-arginine; L-aspartate; Biotin; calcium(2+); Cob(I)alamin; Cob(II)alamin; Cadmium; cellobiose; L-cysteinylglycine; Chloramphenicol; Cholate; Chloride; Carbon dioxide; Co2+; Cu2+; L-cysteine; Clonazepam; deoxycholic acid; Gemcitabine; 2,2-Difluorodeoxyuridine; glycochenodeoxycholate; Ethanolamine; Ethanol; Fe3+; Ferrichrome; Folate; Formate; D-Fructose; D-Galactose; galactitol; D-Glucosamine; glycolaldehyde; glycocholate; D-glucose; L-glutamine; L-glutamate; Glycine; Glycyl-L-asparagine; Glycyl-L-aspartate; glycine betaine; Glycerol; Gly-Cys; Glycyl-L-glutamine; Glycyl-L-glutamate; Glycylleucine; Glycyl-L-methionine; Glycylphenylalanine; Glycylproline; Glycyl-L-tyrosine; Guanine; proton; Water; Hydrogen peroxide; Hydrogen sulfide; Hg2+; L-histidine; L-isoleucine; potassium; L-lactate; Lactulose; Lactose; L-leucine; L-lysine; Maltose; Maltohexaose; maltotriose; D-Mannose; mannotriose (beta-1,4); D-Methionine; L-methionine; L-methionyl-L-alanine; L-methionine-R-sulfoxide; L-Methionine Sulfoxide; magnesium; Mn2+; D-Mannitol; Menaquinone 8; Sodium; Nicotinate; Nicotinamide; Nitrosochloramphenicol; Ammonium; NMN; Nitrazepam, Benzalin, Neozepam; O2; Ornithine; Lead; L-phenylalanine; Protoheme; hydrogenphosphate; (R)-Pantothenate; L-proline; Putrescine; Pyridoxamine; Pyridoxine; Ubiquinone-8; Riboflavin; Salicin; D-glucitol; L-serine; sulfate; Spermidine; Stachyose; Succinate; Sucrose; Taurine; taurocholate; taurochenodeoxycholate; Taurodeoxycholic acid; Thiamin; L-threonine; Trehalose; L-tryptophan; L-tyrosine; uracil; L-valine; Zinc.

Genes: HMPREF9383_RS03445, gyrB, WP_032912612.1, HMPREF9383_RS03205, WP_002910135.1, HMPREF9383_RS02685, HMPREF9383_RS10275, WP_032912595.1, HMPREF9383_RS05025, HMPREF9383_RS06475, HMPREF9383_RS05090, HMPREF9383_RS02490, WP_032912452.1, HMPREF9383_RS04855, DQM63_RS10415, HMPREF9383_RS01335, DQM63_RS09330, WP_002909093.1, HMPREF9383_RS07425, HMPREF9383_RS05065, HMPREF9383_RS03330, HMPREF9383_RS03300, HMPREF9383_RS03970, HMPREF9383_RS07550, HMPREF9383_RS10270, HMPREF9383_RS07420, WP_002909096.1, HMPREF9383_RS06110, HMPREF9383_RS07745, HMPREF9383_RS07150, HMPREF9383_RS10915, HMPREF9383_RS10735, HMPREF9383_RS10970, HMPREF9383_RS03195, HMPREF9383_RS09085, HMPREF9383_RS00160, HMPREF9383_RS10895, HMPREF9383_RS09815, HMPREF9383_RS09090, HMPREF9383_RS03600, HMPREF9383_RS11015, HMPREF9383_RS02825, HMPREF9383_RS07590, HMPREF9383_RS07885, HMPREF9383_RS10820, HMPREF9383_RS01945, HMPREF9383_RS08780, HMPREF9383_RS10935, HMPREF9383_RS10925, HMPREF9383_RS02390, HMPREF9383_RS04470, HMPREF9383_RS04140, HMPREF9383_RS10945, HMPREF9383_RS10420, HMPREF9383_RS10905, HMPREF9383_RS11005, HMPREF9383_RS01955, HMPREF9383_RS10900, HMPREF9383_RS05370, HMPREF9383_RS10950, HMPREF9383_RS10940, HMPREF9383_RS01340, HMPREF9383_RS10980, HMPREF9383_RS06770, HMPREF9383_RS08785, HMPREF9383_RS08090, HMPREF9383_RS09185, HMPREF9383_RS10455, HMPREF9383_RS09560, HMPREF9383_RS0111085, HMPREF9383_RS10920, HMPREF9383_RS08345, HMPREF9383_RS10880, HMPREF9383_RS08825, HMPREF9383_RS05625, WP_002908995.1, HMPREF9383_RS07740, HMPREF9383_RS01950, HMPREF9383_RS10955, HMPREF9383_RS10965, HMPREF9383_RS04285, HMPREF9383_RS10910, HMPREF9383_RS10960, HMPREF9383_RS10885, HMPREF9383_RS10975, HMPREF9383_RS03590, HMPREF9383_RS11000, HMPREF9383_RS09225, HMPREF9383_RS07890, HMPREF9383_RS07085, HMPREF9383_RS06530, HMPREF9383_RS10715, HMPREF9383_RS10330, HMPREF9383_RS06335, HMPREF9383_RS10930, HMPREF9383_RS04275, HMPREF9383_RS01330, WP_002908375.1, HMPREF9383_RS10225, HMPREF9383_RS05250, HMPREF9383_RS00655, HMPREF9383_RS05215, HMPREF9383_RS06180, HMPREF9383_RS01960, HMPREF9383_RS10890, HMPREF9383_RS04475, HMPREF9383_RS06185, HMPREF9383_RS03210, rpoD, HMPREF9383_RS11010, HMPREF9383_RS09210, WP_002907899.1, HMPREF9383_RS00170, HMPREF9383_RS00175, HMPREF9383_RS07980, HMPREF9383_RS04395, HMPREF9383_RS06500, HMPREF9383_RS06495, WP_002908701.1, HMPREF9383_RS06480, HMPREF9383_RS05335